Catenibacterium_mitsuokai (ChildrenGutMicrobialGEMs): Arginine and proline metabolism
Organism: Catenibacterium mitsuokai
16 reactions.

reaction | equation | compartment | EC | gene rule | PMID
rxn00405: L-Arginine carboxy-lyase | H+ + L-Arginine => CO2 + Agmatine | cytosol | 4.1.1.19 | - | -
rxn01029: Agmatine iminohydrolase | H2O + Agmatine => NH3 + N-Carbamoylputrescine | cytosol | 3.5.3.12 | - | -
rxn00853: N-Carbamoylputrescine amidohydrolase | 2 H+ + H2O + N-Carbamoylputrescine => CO2 + NH3 + Putrescine | cytosol | 3.5.1.53 | unknown gene | -
rxn00929: L-Proline:NAD+ 5-oxidoreductase | NAD + L-Proline <=> H+ + NADH + 1-Pyrroline-5-carboxylate | cytosol | 1.5.1.2 | - | -
rxn00931: L-Proline:NADP+ 5-oxidoreductase | NADP + L-Proline <=> H+ + NADPH + 1-Pyrroline-5-carboxylate | cytosol | 1.5.1.2 | - | -
rxn01637: N2-Acetyl-L-ornithine:2-oxoglutarate aminotransferase | 2-Oxoglutarate + N-Acetylornithine <=> L-Glutamate + 2-Acetamido-5-oxopentanoate | cytosol | 2.6.1.11 | - | -
rxn00179: ATP:L-glutamate 5-phosphotransferase | H+ + ATP + L-Glutamate <=> ADP + L-Glutamyl 5-phosphate | cytosol | 2.7.2.11 | - | -
rxn02373: L-Glutamate-5-semialdehyde:NADP+ 5-oxidoreductase (phosphorylationg) | NADPH + L-Glutamyl 5-phosphate => Phosphate + NADP + L-Glutamate5-semialdehyde | cytosol | 1.2.1.41 | - | -
rxn02374: L-glutamate 5-semialdehyde dehydratase (spontaneous) | L-Glutamate5-semialdehyde => H+ + H2O + 1-Pyrroline-5-carboxylate | cytosol | - | unknown gene | -
rxn00192: Acetyl-CoA:L-glutamate N-acetyltransferase | Acetyl-CoA + L-Glutamate => H+ + CoA + N-Acetyl-L-glutamate | cytosol | 2.3.1.1 | - | -
rxn01636: N2-Acetyl-L-ornithine:L-glutamate N-acetyltransferase | L-Glutamate + N-Acetylornithine <=> N-Acetyl-L-glutamate + Ornithine | cytosol | 2.3.1.35 | - | -
rxn01019: Carbamoyl-phosphate:L-ornithine carbamoyltransferase | Carbamoylphosphate + Ornithine <=> 2 H+ + Phosphate + Citrulline | cytosol | 2.1.3.3 | - | -
rxn01917: ATP:N-acetyl-L-glutamate 5-phosphotransferase | H+ + ATP + N-Acetyl-L-glutamate <=> ADP + n-acetylglutamyl-phosphate | cytosol | 2.7.2.8 | - | -
rxn02465: N-Acetyl-L-glutamate-5-semialdehyde:NADP+ 5-oxidoreductase | Phosphate + NADP + 2-Acetamido-5-oxopentanoate <=> NADPH + n-acetylglutamyl-phosphate | cytosol | 1.2.1.38 | - | -
rxn01459: 4-Aminobutyraldehyde:NAD+ oxidoreductase | H2O + NADP + 4-Aminobutanal => 2 H+ + NADPH + GABA | cytosol | 1.2.1.3 | - | -
rxn01851: 4-aminobutanal:NAD+ 1-oxidoreductase | H2O + NAD + 4-Aminobutanal => 2 H+ + NADH + GABA | cytosol | 1.2.1.- | - | -